Cardiolipin Biosynthesis CL(20:3(11Z,14Z,17Z)/16:0/22:5(7Z,10Z,13Z,16Z,19Z)/18:0) (SMP0233421)

Organism: Homo sapiens
Category: Metabolite Pathway / Metabolic

Summary
Cardiolipin (CL) is an important component of the inner mitochondrial membrane where it constitutes about 20% of the total lipid composition. It is essential for the optimal function of numerous enzymes that are involved in mitochondrial energy metabolism (Wikipedia). Cardiolipin biosynthesis occurs mainly in the mitochondria, but there also exists an alternative synthesis route for CDP-diacylglycerol that takes place in the endoplasmic reticulum. This second route may supplement this pathway. All membrane-localized enzymes are coloured dark green in the image. First, dihydroxyacetone phosphate (or glycerone phosphate) from glycolysis is used by the cytosolic enzyme glycerol-3-phosphate dehydrogenase [NAD(+)] to synthesize sn-glycerol 3-phosphate. Second, the mitochondrial outer membrane enzyme glycerol-3-phosphate acyltransferase esterifies an acyl-group to the sn-1 position of sn-glycerol 3-phosphate to form 1-acyl-sn-glycerol 3-phosphate (lysophosphatidic acid or LPA). Third, the enzyme 1-acyl-sn-glycerol-3-phosphate acyltransferase converts LPA into phosphatidic acid (PA or 1,2-diacyl-sn-glycerol 3-phosphate) by esterifying an acyl-group to the sn-2 position of the glycerol backbone. PA is then transferred to the inner mitochondrial membrane to continue cardiolipin synthesis. Fourth, magnesium-dependent phosphatidate cytidylyltransferase catalyzes the conversion of PA into CDP-diacylglycerol. Fifth, CDP-diacylglycerol--glycerol-3-phosphate 3-phosphatidyltransferase synthesizes phosphatidylglycerophosphate (PGP). Sixth, phosphatidylglycerophosphatase and protein-tyrosine phosphatase dephosphorylates PGP to form phosphatidylglycerol (PG). Last, cardiolipin synthase catalyzes the synthesis of cardiolipin by transferring a phosphatidyl group from a second CDP-diacylglycerol to PG. It requires a divalent metal cation cofactor.

Reactions among these elements
1. Dihydroxyacetone phosphate + NADH => Glycerol 3-phosphate + NAD; catalysed by Glycerol-3-phosphate dehydrogenase [NAD(+)], cytoplasmic (GPD1)

Proteins
Glycerol-3-phosphate dehydrogenase [NAD(+)], cytoplasmic (GPD1, P21695); 1-Acyl-sn-glycerol-3-phosphate acyltransferase epsilon (AGPAT5, Q9NUQ2); Phosphatidate cytidylyltransferase 2 (CDS2, O95674); CDP-diacylglycerol--glycerol-3-phosphate 3-phosphatidyltransferase, mitochondrial (PGS1, Q32NB8); Phosphatidylglycerophosphatase and protein-tyrosine phosphatase 1 (PTPMT1, Q8WUK0); Cardiolipin synthase (CRLS1, Q9UJA2); Glycerol-3-phosphate acyltransferase

Genes in the diagram
GPAM

Metabolites
CDP-DG(22:5(7Z,10Z,13Z,16Z,19Z)/18:0); Coenzyme A; Cytidine monophosphate; Cytidine triphosphate; Dihydroxyacetone phosphate; Eicosatrienoyl-CoA; Glycerol 3-phosphate; Hydrogen Ion; NAD; NADH; PG(16:0/16:0); Phosphate; Pyrophosphate; Water

References
PMID 16678169, PMID 21173190, PMID 22409430, PMID 18238778, PMID 24549054, PMID 7772607, PMID 14702039, PMID 17974005